A KEGG organism pathway
Organism: Verrucosispora sp. TAA-831 (Prokaryotes > Bacteria > Actinomycetota > Micromonospora)
Genes are placed on KEGG's reference pathway by orthology. The organism may not use every step.
Only part of this genome's gene assignments is listed here. (part 1 of 2)

## Reaction sequence 1 (genes listed for only part of it)
1) Pyruvate <=> (S)-2-Acetolactate. (S)-2-Acetolactate + CO2 <=> 2 Pyruvate (R00226, EC 2.2.1.6). Catalysed by acetolactate synthase I/III small subunit: ilvN (ACQVFL_06640).
2) (S)-2-Acetolactate <=> 3-Hydroxy-3-methyl-2-oxobutanoic acid (R05071, EC 1.1.1.86). Catalysed by ketol-acid reductoisomerase: ilvC (ACQVFL_06645).
3) 3-Hydroxy-3-methyl-2-oxobutanoic acid <=> (R)-2,3-Dihydroxy-3-methylbutanoate. (R)-2,3-Dihydroxy-3-methylbutanoate + NADP+ <=> 3-Hydroxy-3-methyl-2-oxobutanoic acid + NADPH + H+ (R04440, EC 1.1.1.86). Catalysed by ketol-acid reductoisomerase: ilvC.
  Alternative to steps 2-3: (S)-2-Acetolactate => (R)-2,3-Dihydroxy-3-methylbutanoate. (R)-2,3-Dihydroxy-3-methylbutanoate + NADP+ <=> (S)-2-Acetolactate + NADPH + H+ (R04439, EC 1.1.1.86). Catalysed by ketol-acid reductoisomerase: ilvC.
4) (R)-2,3-Dihydroxy-3-methylbutanoate <=> 3-Methyl-2-oxobutanoic acid. (R)-2,3-Dihydroxy-3-methylbutanoate <=> 3-Methyl-2-oxobutanoic acid + H2O (R04441, EC 4.2.1.9). Catalysed by dihydroxy-acid dehydratase: ilvD (ACQVFL_06625).
5) 3-Methyl-2-oxobutanoic acid <=> L-Valine. Reaction R01214.
6) New starting compound: 2-Oxobutanoate <=> (S)-2-Aceto-2-hydroxybutanoate. Pyruvate + 2-Oxobutanoate <=> (S)-2-Aceto-2-hydroxybutanoate + CO2 (R08648, EC 2.2.1.6). Catalysed by acetolactate synthase I/III small subunit: ilvN.
7) (S)-2-Aceto-2-hydroxybutanoate <=> (R)-3-Hydroxy-3-methyl-2-oxopentanoate (R05069, EC 1.1.1.86). Catalysed by ketol-acid reductoisomerase: ilvC.
8) (R)-3-Hydroxy-3-methyl-2-oxopentanoate <=> (R)-2,3-Dihydroxy-3-methylpentanoate. (R)-2,3-Dihydroxy-3-methylpentanoate + NADP+ <=> (R)-3-Hydroxy-3-methyl-2-oxopentanoate + NADPH + H+ (R05068, EC 1.1.1.86). Catalysed by ketol-acid reductoisomerase: ilvC.
9) (R)-2,3-Dihydroxy-3-methylpentanoate <=> (S)-3-Methyl-2-oxopentanoic acid. (R)-2,3-Dihydroxy-3-methylpentanoate <=> (S)-3-Methyl-2-oxopentanoic acid + H2O (R05070, EC 4.2.1.9). Catalysed by dihydroxy-acid dehydratase: ilvD.
10) (S)-3-Methyl-2-oxopentanoic acid <=> L-Isoleucine. Reaction R02199.

## Reaction sequence 2 (genes listed for only part of it)
1) D-Glyceraldehyde 3-phosphate + Pyruvate <=> 1-Deoxy-D-xylulose 5-phosphate. Pyruvate + D-Glyceraldehyde 3-phosphate <=> 1-Deoxy-D-xylulose 5-phosphate + CO2 (R05636, EC 2.2.1.7). Catalysed by 1-deoxy-D-xylulose-5-phosphate synthase: dxs (ACQVFL_08010).
2) 1-Deoxy-D-xylulose 5-phosphate <=> 2-C-Methyl-D-erythritol 4-phosphate. 2-C-Methyl-D-erythritol 4-phosphate + NADP+ <=> 1-Deoxy-D-xylulose 5-phosphate + NADPH + H+ (R05688, EC 1.1.1.267). Catalysed by 1-deoxy-D-xylulose-5-phosphate reductoisomerase: dxr (ACQVFL_07230).
3) 2-C-Methyl-D-erythritol 4-phosphate <=> 4-(Cytidine 5'-diphospho)-2-C-methyl-D-erythritol. Reaction R05633.
4) 4-(Cytidine 5'-diphospho)-2-C-methyl-D-erythritol <=> 2-Phospho-4-(cytidine 5'-diphospho)-2-C-methyl-D-erythritol. 4-(Cytidine 5'-diphospho)-2-C-methyl-D-erythritol + ATP <=> 2-Phospho-4-(cytidine 5'-diphospho)-2-C-methyl-D-erythritol + ADP (R05634, EC 2.7.1.148). Catalysed by 4-diphosphocytidyl-2-C-methyl-D-erythritol kinase: ACQVFL_03805.
5) 2-Phospho-4-(cytidine 5'-diphospho)-2-C-methyl-D-erythritol <=> 2-C-Methyl-D-erythritol 2,4-cyclodiphosphate. 2-Phospho-4-(cytidine 5'-diphospho)-2-C-methyl-D-erythritol <=> 2-C-Methyl-D-erythritol 2,4-cyclodiphosphate + CMP (R05637, EC 4.6.1.12). Catalysed by 2-C-methyl-D-erythritol 2,4-cyclodiphosphate synthase: ispF (ACQVFL_27860).
6) 2-C-Methyl-D-erythritol 2,4-cyclodiphosphate <=> 1-Hydroxy-2-methyl-2-butenyl 4-diphosphate. 2-C-Methyl-D-erythritol 2,4-cyclodiphosphate + 2 Reduced ferredoxin <=> 1-Hydroxy-2-methyl-2-butenyl 4-diphosphate + H2O + 2 Oxidized ferredoxin (R08689, EC 1.17.7.1). Catalysed by (E)-4-hydroxy-3-methylbut-2-enyl-diphosphate synthase: ispG (ACQVFL_07240). Alternatively: 1-Hydroxy-2-methyl-2-butenyl 4-diphosphate + H2O + Oxidized flavodoxin <=> 2-C-Methyl-D-erythritol 2,4-cyclodiphosphate + Reduced flavodoxin (R10859, EC 1.17.7.3). Catalysed by (E)-4-hydroxy-3-methylbut-2-enyl-diphosphate synthase: ispG.
7) 1-Hydroxy-2-methyl-2-butenyl 4-diphosphate <=> Isopentenyl diphosphate. Reaction R05884.
8) Isopentenyl diphosphate <=> Dimethylallyl diphosphate (R01123, EC 5.3.3.2). Catalysed by isopentenyl-diphosphate Delta-isomerase: idi (ACQVFL_00130).

## Reaction sequence 3 (genes listed for only part of it)
1) 5-Phospho-alpha-D-ribose 1-diphosphate <=> 1-(5-Phospho-D-ribosyl)-ATP. 1-(5-Phospho-D-ribosyl)-ATP + Diphosphate <=> ATP + 5-Phospho-alpha-D-ribose 1-diphosphate (R01071, EC 2.4.2.17). Catalysed by ATP phosphoribosyltransferase: hisG (ACQVFL_10555).
2) 1-(5-Phospho-D-ribosyl)-ATP <=> Phosphoribosyl-AMP. Reaction R04035.
3) Phosphoribosyl-AMP <=> 5-(5-Phospho-D-ribosylaminoformimino)-1-(5-phosphoribosyl)-imidazole-4-carboxamide. Phosphoribosyl-AMP + H2O <=> 5-(5-Phospho-D-ribosylaminoformimino)-1-(5-phosphoribosyl)-imidazole-4-carboxamide (R04037, EC 3.5.4.19). Catalysed by phosphoribosyl-AMP cyclohydrolase: hisI (ACQVFL_22010).
4) 5-(5-Phospho-D-ribosylaminoformimino)-1-(5-phosphoribosyl)-imidazole-4-carboxamide <=> N-(5'-Phospho-D-1'-ribulosylformimino)-5-amino-1-(5''-phospho-D-ribosyl)-4-imidazolecarboxamide. Reaction R04640.
5) N-(5'-Phospho-D-1'-ribulosylformimino)-5-amino-1-(5''-phospho-D-ribosyl)-4-imidazolecarboxamide <=> D-erythro-1-(Imidazol-4-yl)glycerol 3-phosphate. N-(5'-Phospho-D-1'-ribulosylformimino)-5-amino-1-(5''-phospho-D-ribosyl)-4-imidazolecarboxamide + L-Glutamine <=> D-erythro-1-(Imidazol-4-yl)glycerol 3-phosphate + 1-(5'-Phosphoribosyl)-5-amino-4-imidazolecarboxamide + L-Glutamate (R04558, EC 4.3.2.10). Catalysed by imidazole glycerol-phosphate synthase subunit HisF: hisF (ACQVFL_22085); imidazole glycerol-phosphate synthase subunit HisH: hisH (ACQVFL_22100).
6) D-erythro-1-(Imidazol-4-yl)glycerol 3-phosphate <=> 3-(Imidazol-4-yl)-2-oxopropyl phosphate. Reaction R03457.
7) 3-(Imidazol-4-yl)-2-oxopropyl phosphate <=> L-Histidinol phosphate. Reaction R03243.
8) L-Histidinol phosphate <=> L-Histidinol. L-Histidinol phosphate + H2O <=> L-Histidinol + Orthophosphate (R03013, EC 3.1.3.15). Catalysed by histidinol-phosphatase: hisN (ACQVFL_25440).
9) L-Histidinol <=> L-Histidinal. L-Histidinol + NAD+ <=> L-Histidinal + NADH + H+ (R03012, EC 1.1.1.23). Catalysed by histidinol dehydrogenase: hisD (ACQVFL_22120).
10) L-Histidinal <=> L-Histidine. L-Histidinal + H2O + NAD+ <=> L-Histidine + NADH + H+ (R01163, EC 1.1.1.23). Catalysed by histidinol dehydrogenase: hisD.

## Reaction sequence 4 (genes listed for only part of it)
1) Acetyl-CoA + Oxaloacetate <=> Citrate. Citrate + CoA <=> Acetyl-CoA + H2O + Oxaloacetate (R00351, EC 2.3.3.1). Catalysed by citrate synthase: ACQVFL_12030.
2) Citrate <=> cis-Aconitate. Citrate <=> cis-Aconitate + H2O (R01325, EC 4.2.1.3). Catalysed by aconitate hydratase A / 2-methylisocitrate dehydratase: ACQVFL_21360.
3) cis-Aconitate <=> Isocitrate. Isocitrate <=> cis-Aconitate + H2O (R01900, EC 4.2.1.3). Catalysed by aconitate hydratase A / 2-methylisocitrate dehydratase: ACQVFL_21360.
4) Isocitrate <=> Glyoxylate. Isocitrate <=> Succinate + Glyoxylate (R00479, EC 4.1.3.1). Catalysed by isocitrate/methylisocitrate lyase: aceA (ACQVFL_12885).
5) Acetyl-CoA + Glyoxylate <=> (S)-Malate. (S)-Malate + CoA <=> Acetyl-CoA + H2O + Glyoxylate (R00472, EC 2.3.3.9). Catalysed by malate synthase: aceB (ACQVFL_12890).
6) (S)-Malate <=> Oxaloacetate. Reaction R00342.

## Reaction sequence 5 (genes listed for only part of it)
1) Ammonia <=> L-Glutamine. Reaction R00253.
2) L-Glutamine <=> Carbamoyl phosphate. 2 ATP + L-Glutamine + HCO3- + H2O <=> 2 ADP + Orthophosphate + L-Glutamate + Carbamoyl phosphate (R00575, EC 6.3.5.5). Catalysed by carbamoyl-phosphate synthase large subunit: carB (ACQVFL_10395); carbamoyl-phosphate synthase small subunit: carA (ACQVFL_10390).
3) Carbamoyl phosphate <=> L-Citrulline. Carbamoyl phosphate + L-Ornithine <=> Orthophosphate + L-Citrulline (R01398, EC 2.1.3.3). Catalysed by ornithine carbamoyltransferase: argF (ACQVFL_10635).
4) L-Citrulline <=> N-(L-Arginino)succinate. ATP + L-Citrulline + L-Aspartate <=> AMP + Diphosphate + N-(L-Arginino)succinate (R01954, EC 6.3.4.5). Catalysed by argininosuccinate synthase: argG (ACQVFL_12090).
5) N-(L-Arginino)succinate <=> L-Arginine. Reaction R01086.
6) L-Arginine <=> CO2 + Ammonia. L-Arginine + 2 H2O <=> L-Ornithine + CO2 + 2 Ammonia (R13308, EC 3.5.3.27). Catalysed by arginine dihydrolase: ddaH (ACQVFL_25160), ddaH (ACQVFL_29990).

## Reaction sequence 6 (genes listed for only part of it)
1) L-Valine <=> 3-Methyl-2-oxobutanoic acid. Reaction R01214.
2) 3-Methyl-2-oxobutanoic acid <=> 2-Dehydropantoate. 5,10-Methylenetetrahydrofolate + 3-Methyl-2-oxobutanoic acid + H2O <=> Tetrahydrofolate + 2-Dehydropantoate (R01226, EC 2.1.2.11). Catalysed by 3-methyl-2-oxobutanoate hydroxymethyltransferase: panB (ACQVFL_22885).
3) 2-Dehydropantoate <=> (R)-Pantoate. Reaction R02472.
4) New starting compound: L-Aspartate <=> beta-Alanine. L-Aspartate <=> beta-Alanine + CO2 (R00489, EC 4.1.1.11). Catalysed by aspartate 1-decarboxylase: panD (ACQVFL_27990).
5) (R)-Pantoate + beta-Alanine <=> Pantothenate. ATP + (R)-Pantoate + beta-Alanine <=> AMP + Diphosphate + Pantothenate (R02473, EC 6.3.2.1). Catalysed by pantoate--beta-alanine ligase: panC (ACQVFL_27995).

## Reaction sequence 7 (genes listed for only part of it)
1) 3-Methyl-2-oxobutanoic acid + Acetyl-CoA <=> alpha-Isopropylmalate. alpha-Isopropylmalate + CoA <=> Acetyl-CoA + 3-Methyl-2-oxobutanoic acid + H2O (R01213, EC 2.3.3.13). Catalysed by 2-isopropylmalate synthase: cimA (ACQVFL_06685), leuA (ACQVFL_28495).
2) alpha-Isopropylmalate <=> (2R,3S)-3-Isopropylmalate. alpha-Isopropylmalate <=> 2-Isopropylmaleate + H2O (R03968, EC 4.2.1.33). Catalysed by 3-isopropylmalate/(R)-2-methylmalate dehydratase large subunit: leuC (ACQVFL_06765); 3-isopropylmalate/(R)-2-methylmalate dehydratase small subunit: leuD (ACQVFL_06770). Then: (2R,3S)-3-Isopropylmalate <=> 2-Isopropylmaleate + H2O (R04001, EC 4.2.1.33). Catalysed by 3-isopropylmalate/(R)-2-methylmalate dehydratase large subunit: leuC; 3-isopropylmalate/(R)-2-methylmalate dehydratase small subunit: leuD.
3) (2R,3S)-3-Isopropylmalate => 4-Methyl-2-oxopentanoate. Reaction R04426 then R01652.

## Reaction sequence 8 (genes listed for only part of it)
1) L-Aspartate <=> 4-Phospho-L-aspartate. Reaction R00480.
2) 4-Phospho-L-aspartate <=> L-Aspartate 4-semialdehyde. L-Aspartate 4-semialdehyde + Orthophosphate + NADP+ <=> 4-Phospho-L-aspartate + NADPH + H+ (R02291, EC 1.2.1.11). Catalysed by aspartate-semialdehyde dehydrogenase: ACQVFL_24430.
3) L-Aspartate 4-semialdehyde <=> (2S,4S)-4-Hydroxy-2,3,4,5-tetrahydrodipicolinate. Reaction R10147.
4) (2S,4S)-4-Hydroxy-2,3,4,5-tetrahydrodipicolinate <=> 2,3,4,5-Tetrahydrodipicolinate. 2,3,4,5-Tetrahydrodipicolinate + NAD+ + H2O <=> (2S,4S)-4-Hydroxy-2,3,4,5-tetrahydrodipicolinate + NADH + H+ (R04198, EC 1.17.1.8). Catalysed by 4-hydroxy-tetrahydrodipicolinate reductase: dapB (ACQVFL_07440). Alternatively: 2,3,4,5-Tetrahydrodipicolinate + NADP+ + H2O <=> (2S,4S)-4-Hydroxy-2,3,4,5-tetrahydrodipicolinate + NADPH + H+ (R04199, EC 1.17.1.8). Catalysed by 4-hydroxy-tetrahydrodipicolinate reductase: dapB.
5) 2,3,4,5-Tetrahydrodipicolinate <=> LL-2,6-Diaminoheptanedioate. Reaction R07613.
6) LL-2,6-Diaminoheptanedioate <=> meso-2,6-Diaminoheptanedioate (R02735, EC 5.1.1.7). Catalysed by diaminopimelate epimerase: dapF (ACQVFL_07765).
7) meso-2,6-Diaminoheptanedioate <=> L-Lysine. meso-2,6-Diaminoheptanedioate <=> L-Lysine + CO2 (R00451, EC 4.1.1.20). Catalysed by diaminopimelate decarboxylase: ACQVFL_00345, lysA (ACQVFL_24985).

## Reaction sequence 9 (genes listed for only part of it)
1) Phosphoenolpyruvate + D-Erythrose 4-phosphate <=> 2-Dehydro-3-deoxy-D-arabino-heptonate 7-phosphate. Phosphoenolpyruvate + D-Erythrose 4-phosphate + H2O <=> 2-Dehydro-3-deoxy-D-arabino-heptonate 7-phosphate + Orthophosphate (R01826, EC 2.5.1.54). Catalysed by 3-deoxy-7-phosphoheptulonate synthase: ACQVFL_22390.
2) 2-Dehydro-3-deoxy-D-arabino-heptonate 7-phosphate <=> 3-Dehydroquinate. 2-Dehydro-3-deoxy-D-arabino-heptonate 7-phosphate <=> 3-Dehydroquinate + Orthophosphate (R03083, EC 4.2.3.4). Catalysed by 3-dehydroquinate synthase: aroB (ACQVFL_10350).
3) 3-Dehydroquinate <=> 3-Dehydroshikimate. 3-Dehydroquinate <=> 3-Dehydroshikimate + H2O (R03084, EC 4.2.1.10). Catalysed by 3-dehydroquinate dehydratase II: aroQ (ACQVFL_10355).
4) 3-Dehydroshikimate <=> Shikimate. Reaction R02413.
5) Shikimate <=> Shikimate 3-phosphate. Reaction R02412.
6) Shikimate 3-phosphate <=> 5-O-(1-Carboxyvinyl)-3-phosphoshikimate. Phosphoenolpyruvate + Shikimate 3-phosphate <=> Orthophosphate + 5-O-(1-Carboxyvinyl)-3-phosphoshikimate (R03460, EC 2.5.1.19). Catalysed by 3-phosphoshikimate 1-carboxyvinyltransferase: aroA (ACQVFL_25430).
7) 5-O-(1-Carboxyvinyl)-3-phosphoshikimate <=> Chorismate. 5-O-(1-Carboxyvinyl)-3-phosphoshikimate <=> Chorismate + Orthophosphate (R01714, EC 4.2.3.5). Catalysed by chorismate synthase: aroC (ACQVFL_10340).

## Reaction sequence 10 (genes listed for only part of it)
1) L-Glutamate <=> L-Glutamyl-tRNA(Glu). tRNA(Glu) + L-Glutamate + ATP <=> L-Glutamyl-tRNA(Glu) + Diphosphate + AMP (R05578, EC 6.1.1.17). Catalysed by glutamyl-tRNA synthetase: gltX (ACQVFL_00580), gltX (ACQVFL_23125).
2) L-Glutamyl-tRNA(Glu) <=> (S)-4-Amino-5-oxopentanoate. Reaction R04109.
3) (S)-4-Amino-5-oxopentanoate <=> 5-Aminolevulinate. Reaction R02272.
4) 5-Aminolevulinate <=> Porphobilinogen. 2 5-Aminolevulinate <=> Porphobilinogen + 2 H2O (R00036, EC 4.2.1.24). Catalysed by porphobilinogen synthase: hemB (ACQVFL_26990).
5) Porphobilinogen <=> Hydroxymethylbilane. 4 Porphobilinogen + H2O <=> Hydroxymethylbilane + 4 Ammonia (R00084, EC 2.5.1.61). Catalysed by hydroxymethylbilane synthase: hemC (ACQVFL_27000).
6) Hydroxymethylbilane <=> Uroporphyrinogen III. Reaction R03165.
7) Uroporphyrinogen III <=> Coproporphyrinogen III. Uroporphyrinogen III <=> Coproporphyrinogen III + 4 CO2 (R03197, EC 4.1.1.37). Catalysed by uroporphyrinogen decarboxylase: hemE (ACQVFL_08110).
8) Coproporphyrinogen III <=> Protoporphyrinogen IX. Reaction R03220 or R06895.
9) Protoporphyrinogen IX <=> Protoporphyrin. Protoporphyrinogen IX + 3 Oxygen <=> Protoporphyrin + 3 Hydrogen peroxide (R03222, EC 1.3.3.4). Catalysed by protoporphyrinogen/coproporphyrinogen III oxidase: hemG (ACQVFL_08115).
10) Protoporphyrin <=> Heme. Reaction R00310.

## Reaction sequence 11 (genes listed for only part of it)
1) D-Glucose 1-phosphate <=> ADP-glucose. ATP + D-Glucose 1-phosphate <=> Diphosphate + ADP-glucose (R00948, EC 2.7.7.27). Catalysed by glucose-1-phosphate adenylyltransferase: glgC (ACQVFL_09345).
2) ADP-glucose <=> Amylose. Reaction R02421.
3) Amylose <=> Starch (R02110, EC 2.4.1.18). Catalysed by 1,4-alpha-glucan branching enzyme: glgB (ACQVFL_09320).
4) Starch <=> Maltodextrin. Starch + n H2O <=> (n+1) Maltodextrin (R11261, EC 3.2.1.68). Catalysed by isoamylase: glgX (ACQVFL_12055).
5) Maltodextrin <=> 1-alpha-D-[(1->4)-alpha-D-Glucosyl](n-1)-alpha-D-glucopyranoside (R01824, EC 5.4.99.15). Catalysed by (1->4)-alpha-D-glucan 1-alpha-D-glucosylmutase: treY (ACQVFL_12060).
6) 1-alpha-D-[(1->4)-alpha-D-Glucosyl](n-1)-alpha-D-glucopyranoside <=> alpha,alpha-Trehalose. 1-alpha-D-[(1->4)-alpha-D-Glucosyl](n-1)-alpha-D-glucopyranoside + H2O <=> alpha,alpha-Trehalose + Maltodextrin (R11256, EC 3.2.1.141). Catalysed by maltooligosyltrehalose trehalohydrolase: treZ (ACQVFL_12065).

## Reaction sequence 12 (genes listed for only part of it)
1) L-Glutamyl-tRNA(Glu) <=> (S)-4-Amino-5-oxopentanoate. Reaction R04109.
2) (S)-4-Amino-5-oxopentanoate <=> 5-Aminolevulinate. Reaction R02272.
3) 5-Aminolevulinate <=> Porphobilinogen. Reaction R00036 (hemB), as in step 4 of reaction sequence 10.
4) Porphobilinogen <=> Hydroxymethylbilane. Reaction R00084 (hemC), as in step 5 of reaction sequence 10.
5) Hydroxymethylbilane <=> Uroporphyrinogen III. Reaction R03165.
6) Uroporphyrinogen III <=> Precorrin 2. 2 S-Adenosyl-L-methionine + Uroporphyrinogen III <=> 2 S-Adenosyl-L-homocysteine + Precorrin 2 (R03194, EC 2.1.1.107). Catalysed by uroporphyrin-III C-methyltransferase / precorrin-2 dehydrogenase / sirohydrochlorin ferrochelatase: cobA (ACQVFL_16660), cobA (ACQVFL_24255).
7) Precorrin 2 <=> Sirohydrochlorin. Precorrin 2 + NAD+ <=> Sirohydrochlorin + NADH + H+ (R03947, EC 1.3.1.76). Catalysed by uroporphyrin-III C-methyltransferase / precorrin-2 dehydrogenase / sirohydrochlorin ferrochelatase: cobA.
8) Sirohydrochlorin <=> Siroheme. Siroheme + 2 H+ <=> Fe2+ + Sirohydrochlorin (R02864, EC 4.99.1.4). Catalysed by uroporphyrin-III C-methyltransferase / precorrin-2 dehydrogenase / sirohydrochlorin ferrochelatase: cobA.

## Reaction sequence 13 (genes listed for only part of it)
1) L-Glutamate + L-Cysteine => gamma-L-Glutamyl-L-cysteine. ATP + L-Glutamate + L-Cysteine <=> ADP + Orthophosphate + gamma-L-Glutamyl-L-cysteine (R00894, EC 6.3.2.2). Catalysed by glutamate---cysteine ligase: egtA (ACQVFL_11805).
2) New starting compound: L-Histidine => Hercynine. L-Histidine + 3 S-Adenosyl-L-methionine + H+ <=> Hercynine + 3 S-Adenosyl-L-homocysteine (R01169, EC 2.1.1.44). Catalysed by L-histidine Nalpha-methyltransferase: egtD (ACQVFL_11820).
3) gamma-L-Glutamyl-L-cysteine + Hercynine => gamma-L-Glutamyl-S-(hercyn-2-yl)-L-cysteine S-oxide. Hercynine + gamma-L-Glutamyl-L-cysteine + Oxygen <=> gamma-L-Glutamyl-S-(hercyn-2-yl)-L-cysteine S-oxide + H2O (R11013, EC 1.14.99.50). Catalysed by gamma-glutamyl hercynylcysteine S-oxide synthase: egtB (ACQVFL_11810).
4) gamma-L-Glutamyl-S-(hercyn-2-yl)-L-cysteine S-oxide => S-(Hercyn-2-yl)-L-cysteine S-oxide. gamma-L-Glutamyl-S-(hercyn-2-yl)-L-cysteine S-oxide + H2O <=> S-(Hercyn-2-yl)-L-cysteine S-oxide + L-Glutamate (R11021, EC 3.5.1.118). Catalysed by gamma-glutamyl hercynylcysteine S-oxide hydrolase: egtC (ACQVFL_11815).
5) S-(Hercyn-2-yl)-L-cysteine S-oxide => Ergothioneine. Reaction R11023.

## Reaction sequence 14 (genes listed for only part of it)
1) Malonyl-CoA <=> 6-Methylsalicylate. Reaction R07253.
2) 6-Methylsalicylate <=> 6-Methylsalicylyl-CoA. ATP + 6-Methylsalicylate + CoA <=> AMP + Diphosphate + 6-Methylsalicylyl-CoA (R11370, EC 6.2.1.-). Catalysed by CoA ligase: ACQVFL_19345.
3) 6-Methylsalicylyl-CoA <=> 3,6-Dimethylsalicylyl-CoA. S-Adenosyl-L-methionine + 6-Methylsalicylyl-CoA <=> S-Adenosyl-L-homocysteine + 3,6-Dimethylsalicylyl-CoA (R11371, EC 2.1.1.-). Catalysed by methyltransferase: ACQVFL_19335.

## Reaction sequence 15 (genes listed for only part of it)
1) Lycopene <=> gamma-Carotene (R05341, EC 5.5.1.19). Catalysed by lycopene beta-cyclase: ACQVFL_14730.
2) gamma-Carotene <=> beta-Carotene (R03824, EC 5.5.1.19). Catalysed by lycopene beta-cyclase: ACQVFL_14730.
3) beta-Carotene <=> beta-Cryptoxanthin. Reaction R07558.
4) beta-Cryptoxanthin <=> Zeaxanthin. Reaction R07559.

## Further reactions
  3-Oxo-OPC8-CoA <=> OPC6-CoA. OPC6-CoA + Acetyl-CoA <=> CoA + 3-Oxo-OPC8-CoA (R07891, EC 2.3.1.16). Catalysed by acetyl-CoA acyltransferase: ACQVFL_08095, ACQVFL_14170, ACQVFL_29725.
  3-Oxo-OPC6-CoA <=> OPC4-CoA. OPC4-CoA + Acetyl-CoA <=> CoA + 3-Oxo-OPC6-CoA (R07895, EC 2.3.1.16). Catalysed by acetyl-CoA acyltransferase: ACQVFL_08095, ACQVFL_14170, ACQVFL_29725.
  3-Oxo-OPC4-CoA <=> (+)-7-Isojasmonic acid CoA. (+)-7-Isojasmonic acid CoA + Acetyl-CoA <=> CoA + 3-Oxo-OPC4-CoA (R07899, EC 2.3.1.16). Catalysed by acetyl-CoA acyltransferase: ACQVFL_08095, ACQVFL_14170, ACQVFL_29725.
  15-cis-Phytoene <=> all-trans-Phytofluene. 15-cis-Phytoene + Acceptor <=> all-trans-Phytofluene + Reduced acceptor (R09692, EC 1.3.99.28, 1.3.99.29, 1.3.99.31). Catalysed by phytoene desaturase: crtI (ACQVFL_00135).
  all-trans-Phytofluene <=> all-trans-zeta-Carotene. all-trans-Phytofluene + Acceptor <=> all-trans-zeta-Carotene + Reduced acceptor (R04787, EC 1.3.99.28, 1.3.99.29, 1.3.99.31). Catalysed by phytoene desaturase: crtI.
  all-trans-zeta-Carotene <=> all-trans-Neurosporene. all-trans-zeta-Carotene + Reduced acceptor + Oxygen <=> all-trans-Neurosporene + 2 H2O + Acceptor (R04798, EC 1.3.99.26, 1.3.99.28, 1.3.99.31). Catalysed by phytoene desaturase: crtI.
  all-trans-Neurosporene <=> Lycopene. all-trans-Neurosporene + Reduced acceptor + Oxygen <=> Lycopene + Acceptor + 2 H2O (R04800, EC 1.3.99.26, 1.3.99.31). Catalysed by phytoene desaturase: crtI.
  Acetyl-CoA <=> Acetoacetyl-CoA. 2 Acetyl-CoA <=> CoA + Acetoacetyl-CoA (R00238, EC 2.3.1.16, 2.3.1.9). Catalysed by acetyl-CoA C-acetyltransferase: ACQVFL_31180; acetyl-CoA acyltransferase: ACQVFL_08095, ACQVFL_14170, ACQVFL_29725.
  2-Phosphoglycolate <=> Glycolate. 2-Phosphoglycolate + H2O <=> Glycolate + Orthophosphate (R01334, EC 3.1.3.18). Catalysed by phosphoglycolate phosphatase: ACQVFL_01550.
  Glycolate + Oxygen <=> Glyoxylate + Hydrogen peroxide (R00475, EC 1.1.3.15). Catalysed by glycolate dehydrogenase FAD-binding subunit: ACQVFL_00865.
  Glyoxylate + L-Glutamate <=> 2-Oxoglutarate + Glycine. Glycine + 2-Oxoglutarate <=> Glyoxylate + L-Glutamate (R00372, EC 2.6.1.-). Catalysed by 2-aminoadipate transaminase: ACQVFL_30260.
  Glycine <=> Ammonia. Glycine + Tetrahydrofolate + NAD+ <=> 5,10-Methylenetetrahydrofolate + Ammonia + CO2 + NADH + H+ (R01221, EC 1.4.1.27). Catalysed by glycine cleavage system P protein (glycine dehydrogenase): gcvP (ACQVFL_15015); dihydrolipoyl dehydrogenase: lpdA (ACQVFL_22750); glycine cleavage system T protein (aminomethyltransferase): gcvT (ACQVFL_22735); glycine cleavage system H protein: gcvH (ACQVFL_14965).
  GTP <=> 2,5-Diamino-6-(5-phospho-D-ribosylamino)pyrimidin-4(3H)-one. GTP + 4 H2O <=> Formate + 2,5-Diamino-6-(5-phospho-D-ribosylamino)pyrimidin-4(3H)-one + 2 Orthophosphate (R00425, EC 3.5.4.25). Catalysed by GTP cyclohydrolase II: ACQVFL_15455.
  2,5-Diamino-6-(5-phospho-D-ribosylamino)pyrimidin-4(3H)-one <=> 5-Amino-6-(5'-phosphoribosylamino)uracil. 2,5-Diamino-6-(5-phospho-D-ribosylamino)pyrimidin-4(3H)-one + H2O <=> 5-Amino-6-(5'-phosphoribosylamino)uracil + Ammonia (R03459, EC 3.5.4.26). Catalysed by diaminohydroxyphosphoribosylaminopyrimidine deaminase / 5-amino-6-(5-phosphoribosylamino)uracil reductase: ribD (ACQVFL_10490).
  5-Amino-6-(5'-phosphoribosylamino)uracil <=> 5-Amino-6-(5'-phospho-D-ribitylamino)uracil. 5-Amino-6-(5'-phospho-D-ribitylamino)uracil + NADP+ <=> 5-Amino-6-(5'-phosphoribosylamino)uracil + NADPH + H+ (R03458, EC 1.1.1.193). Catalysed by diaminohydroxyphosphoribosylaminopyrimidine deaminase / 5-amino-6-(5-phosphoribosylamino)uracil reductase: ribD.
  5-Amino-6-(1-D-ribitylamino)uracil + L-3,4-Dihydroxybutan-2-one 4-phosphate <=> 6,7-Dimethyl-8-(D-ribityl)lumazine. 5-Amino-6-(1-D-ribitylamino)uracil + L-3,4-Dihydroxybutan-2-one 4-phosphate <=> 6,7-Dimethyl-8-(D-ribityl)lumazine + 2 H2O + Orthophosphate (R04457, EC 2.5.1.78). Catalysed by 6,7-dimethyl-8-ribityllumazine synthase: ribH (ACQVFL_10505).
  4-Hydroxybenzoate + all-trans-Polyprenyl diphosphate <=> 4-Hydroxy-3-polyprenylbenzoate. all-trans-Polyprenyl diphosphate + 4-Hydroxybenzoate <=> 4-Hydroxy-3-polyprenylbenzoate + Diphosphate (R05000, EC 2.5.1.39). Catalysed by 4-hydroxybenzoate polyprenyltransferase: mqnP (ACQVFL_00950).
  D-Mannose 6-phosphate <=> D-Mannose 1-phosphate (R01818, EC 5.4.2.8). Catalysed by phosphomannomutase: ACQVFL_04860.
  Anthraniloyl-CoA <=> 2-Methylquinolin-4-ol. Anthraniloyl-CoA + 2 Malonyl-CoA <=> 2-Methylquinolin-4-ol + 3 CO2 + 3 CoA (R12049, EC 2.3.1.-). Catalysed by acyl carrier protein: ACQVFL_05960.
  Indoleglycerol phosphate <=> Indole. Indoleglycerol phosphate <=> Indole + D-Glyceraldehyde 3-phosphate (R02340, EC 4.2.1.20). Catalysed by tryptophan synthase alpha chain: trpA (ACQVFL_21980), trpA (ACQVFL_28415).
  L-Tryptophan <=> Tryptamine. L-Tryptophan <=> Tryptamine + CO2 (R00685, EC 4.1.1.105, 4.1.1.28). Catalysed by aromatic-L-amino-acid/L-tryptophan decarboxylase: ACQVFL_21885.
  Indoleglycerol phosphate <=> L-Tryptophan. L-Serine + Indoleglycerol phosphate <=> L-Tryptophan + D-Glyceraldehyde 3-phosphate + H2O (R02722, EC 4.2.1.20). Catalysed by tryptophan synthase alpha chain: trpA.
  L-Homoserine <=> O-Phospho-L-homoserine. ATP + L-Homoserine <=> ADP + O-Phospho-L-homoserine (R01771, EC 2.7.1.39). Catalysed by homoserine kinase: thrB (ACQVFL_24940).
  3-Amino-4-hydroxybenzoate <=> 3-Amino-2,4-dihydroxybenzoate. 3-Amino-4-hydroxybenzoate + NADPH + H+ + Oxygen <=> 3-Amino-2,4-dihydroxybenzoate + NADP+ + H2O (R12912, EC 1.14.13.249). Catalysed by 3-amino-4-hydroxybenzoate 2-monooxygenase: ACQVFL_19895.
  delta-Carotene <=> alpha-Carotene (R06962, EC 5.5.1.19). Catalysed by lycopene beta-cyclase: ACQVFL_14730.

Name of this pathway: Biosynthesis of secondary metabolites - Verrucosispora sp. TAA-831
KEGG pathway vet01110
Class: Pathway map
